GCF_027691005.1 (pascalaldo/bigg_models_data): Phenylalanine, tyrosine and tryptophan biosynthesis
Organism: an organism or community that the file does not name
4 reactions and 4 genes.
The model file names no subsystems; reactions are grouped by the subsystem or pathway that their identifiers have in BiGG, VMH, KEGG or MetaCyc, so a group may be only a fragment of its pathway.

reaction | equation | compartment | EC | gene rule | PMID
Anthranilate synthase 2 | Chorismate + Ammonium -> Anthranilate + H2O + H+ + Pyruvate | cytosol | 4.1.3.27 | CLOINNGCF_027691005_00565 and CLOINNGCF_027691005_00570 | -
ARNO | L-Arogenate + NAD+ -> CO2 + H+ + NADH + L-Tyrosine | cytosol | - | CLOINNGCF_027691005_06430 | -
L-Arogenate hydro-lyase | L-Arogenate -> CO2 + H2O + L-Phenylalanine | cytosol | 4.2.1.51, 4.2.1.91 | CLOINNGCF_027691005_06455 | -
C4HP | 3-(4-Hydroxyphenyl)pyruvate + H+ <-> 4-Hydroxyphenylacetaldehyde + CO2 | cytosol | - | - | -

Genes: CLOINNGCF_027691005_00565, CLOINNGCF_027691005_00570, CLOINNGCF_027691005_06430, CLOINNGCF_027691005_06455